Clostridium_thermocellum_ATCC_27405_SEED_model (yw595/SEED): Pentose phosphate pathway
Organism: Acetivibrio thermocellus ATCC 27405
7 reactions and 10 genes.
The model file names no subsystems; reactions are grouped by the subsystem or pathway that their identifiers have in BiGG, VMH, KEGG or MetaCyc, so a group may be only a fragment of its pathway.

1. 2-Deoxy-D-ribose 1-phosphate 1,5-phosphomutase, EC 5.4.2.7
   deoxyribose-1-phosphate <-> deoxyribose-5-phosphate  (cytosol)
   Genes: peg.2061

2. 2-Deoxy-D-ribose-5-phosphate acetaldehyde-lyase, EC 4.1.2.4
   deoxyribose-5-phosphate <-> Acetaldehyde + Glyceraldehyde3-phosphate  (cytosol)
   Genes: (peg.766) or (peg.3312)

3. Sedoheptulose-7-phosphate:D-glyceraldehyde-3-phosphate, EC 2.2.1.1
   Glyceraldehyde3-phosphate + Sedoheptulose7-phosphate <-> ribose-5-phosphate + D-Xylulose5-phosphate  (cytosol)
   Genes: (peg.3461 and peg.3462) or (peg.1775 and peg.1776)

4. D-Ribose-5-phosphate ketol-isomerase, EC 5.3.1.6
   ribose-5-phosphate <-> D-Ribulose5-phosphate  (cytosol)
   Genes: peg.2659

5. D-Ribulose-5-phosphate 3-epimerase, EC 5.1.3.1
   D-Ribulose5-phosphate <-> D-Xylulose5-phosphate  (cytosol)
   Genes: peg.1039

6. D-Ribose 1,5-phosphomutase, EC 5.4.2.7
   Ribose 1-phosphate <-> ribose-5-phosphate  (cytosol)
   Genes: peg.2061

7. ATP:D-ribose-5-phosphate pyrophosphotransferase, EC 2.7.6.1
   ATP + ribose-5-phosphate <-> AMP + PRPP  (cytosol)
   Genes: peg.2694

Genes: peg.1039, peg.2659, peg.2061, peg.766, peg.3312, peg.3461, peg.3462, peg.1775, peg.1776, peg.2694